Prokaryote_Universal (emmamglass/reconstructor): Steroid biosynthesis
Organism: an organism or community that the file does not name
92 reactions.
The model file names no subsystems; reactions are grouped by the subsystem or pathway that their identifiers have in BiGG, VMH, KEGG or MetaCyc, so a group may be only a fragment of its pathway.

reaction | equation | compartment | EC | gene rule | PMID
Farnesyl-diphosphate:farnesyl-diphosphate farnesyltransferase | 2 Farnesyldiphosphate → PPi + H+ + Presqualene diphosphate | cytosol | 2.5.1.-, 2.5.1.103, 2.5.1.21 | - | -
Presqualene-Diphosphate Diphosphate-Lyase (Reducing, Squalene-Forming) | NADPH + Presqualene diphosphate → NADP + PPi + Supraene | cytosol | 1.3.1.96, 2.5.1.21 | - | -
Squalene,Nadph:Oxygen Oxidoreductase (2,3-Epoxidizing) | NADPH + O2 + H+ + Supraene → H2O + NADP + Squalene 2,3-oxide | cytosol | 1.14.13.132, 1.14.99.7 | - | -
(S)-2,3-Epoxysqualene mutase (cyclizing, lanosterol-forming) | Squalene 2,3-oxide → Lanosterol | cytosol | 5.4.99.7 | - | -
lanosterol delta24-reductase | NADPH + H+ + Lanosterol ⇌ NADP + 24,25-Dihydrolanosterol | cytosol | 1.3.1.72 | - | -
Lanosterol,NADPH:oxygen oxidoreductase (14-methyl cleaving) | 3 NADPH + 3 O2 + 2 H+ + Lanosterol → 4 H2O + 3 NADP + Formate + 4,4-Dimethyl-5alpha-cholesta-8,14,24-trien-3beta-ol | cytosol | 1.14.13.70 | - | -
4,4-dimethyl-5a-cholesta-8,24-dien-3b-ol:NADP+ D14-oxidoreductase | NADP + 14-Demethyllanosterol ⇌ NADPH + H+ + 4,4-Dimethyl-5alpha-cholesta-8,14,24-trien-3beta-ol | cytosol | 1.3.1.70 | - | -
14-demethyllanosterol delta14 reductase | NADPH + H+ + 4,4-Dimethyl-5alpha-cholesta-8,14,24-trien-3beta-ol ⇌ NADP + 14-Demethyllanosterol | cytosol | 1.3.1.70 | - | -
rxn11681 | NADPH + H+ + 14-Demethyllanosterol ⇌ NADP + 4,4-Dimethyl-5alpha-cholesta-8-en-3beta-ol | cytosol | 1.3.1.72 | - | -
rxn11683 | 3 NADPH + 3 O2 + 2 H+ + 14-Demethyllanosterol → 4 H2O + 3 NADP + 4alpha-Methylzymosterol-4-carboxylate | cytosol | 1.14.13.72 | - | -
rxn07325 | NADP + 4alpha-Methylzymosterol-4-carboxylate → NADPH + CO2 + 3-Keto-4-methylzymosterol | cytosol | 1.1.1.170 | - | -
4alpha-methylzymosterol:NADP+ 3-oxidoreductase | NADPH + H+ + 3-Keto-4-methylzymosterol ⇌ NADP + 4-methylzymosterol | cytosol | 1.1.1.270 | - | -
4alpha-methylzymosterol:NADP+ 3-oxidoreductase | NADPH + H+ + 3-Keto-4-methylzymosterol ⇌ NADP + 4-methylzymosterol | cytosol | 1.1.1.270 | - | -
Rxn66-313.R.Metaexp.Nadp_Nadph | NADP + 4alpha-Methylzymosterol-4-carboxylate → NADPH + CO2 + 3-Keto-4-methylzymosterol | cytosol | 1.1.1.170 | - | -
14-demethyllanosterol delta14 reductase | NADPH + H+ + 4,4-Dimethyl-5alpha-cholesta-8,14,24-trien-3beta-ol ⇌ NADP + 14-Demethyllanosterol | cytosol | 1.3.1.70 | - | -
Lanosterol,NADPH:oxygen oxidoreductase (14-methyl cleaving) | 3 NADPH + 3 O2 + 2 H+ + Lanosterol → 4 H2O + 3 NADP + Formate + 4,4-Dimethyl-5alpha-cholesta-8,14,24-trien-3beta-ol | cytosol | 1.14.13.70 | - | -
Lanosterol,NADPH:oxygen oxidoreductase (14-methyl cleaving) | 3 NADPH + 3 O2 + 2 H+ + Lanosterol → 4 H2O + 3 NADP + Formate + 4,4-Dimethyl-5alpha-cholesta-8,14,24-trien-3beta-ol | cytosol | 1.14.13.70 | - | -
(S)-2,3-Epoxysqualene mutase (cyclizing, cycloartenol-forming) | Squalene 2,3-oxide ⇌ Cycloartenol | cytosol | 5.4.99.8 | - | -
rxn07312 | S-Adenosyl-L-methionine + Cycloartenol ⇌ S-Adenosyl-homocysteine + H+ + 24-Methylenecycloartanol | cytosol | 2.1.1.41 | - | -
S-adenosyl-L-methionine:24-methylenelophenol C-methyltransferase | S-Adenosyl-L-methionine + 24-Methylene lophenol ⇌ S-Adenosyl-homocysteine + H+ + 24-Ethylidene lophenol | cytosol | 2.1.1.143 | - | -
24-Methylenesterol C-Methyltransferase | S-Adenosyl-L-methionine + 24-Methylene lophenol ⇌ S-Adenosyl-homocysteine + H+ + 24-Ethylidene lophenol | cytosol | 2.1.1.143 | - | -
R07481 | S-Adenosyl-L-methionine + Cycloartenol ⇌ S-Adenosyl-homocysteine + H+ + 24-Methylenecycloartanol | cytosol | 2.1.1.41 | - | -
24-Methylenesterol C-Methyltransferase | S-Adenosyl-L-methionine + 24-Methylene lophenol ⇌ S-Adenosyl-homocysteine + H+ + 24-Ethylidene lophenol | cytosol | 2.1.1.143 | - | -
R07481 | S-Adenosyl-L-methionine + Cycloartenol ⇌ S-Adenosyl-homocysteine + H+ + 24-Methylenecycloartanol | cytosol | 2.1.1.41 | - | -
Oxidosqualene-Lanosterol Cyclase | Squalene 2,3-oxide → Lanosterol | cytosol | 5.4.99.7 | - | -
Oxidosqualene-Lanosterol Cyclase | Squalene 2,3-oxide → Lanosterol | cytosol | 5.4.99.7 | - | -
Squalene-2,3-Epoxide Cyclase | NADPH + O2 + H+ + Supraene → H2O + NADP + Squalene 2,3-oxide | cytosol | 1.14.13.132, 1.14.99.7 | - | -
RXN66-282 | NADPH + O2 + H+ + Supraene → H2O + NADP + Squalene 2,3-oxide | cytosol | 1.14.13.132, 1.14.99.7 | - | -
Farnesyltransferase | NADPH + Presqualene diphosphate → NADP + PPi + Supraene | cytosol | 1.3.1.96, 2.5.1.21 | - | -
SQS | NADPH + Presqualene diphosphate → NADP + PPi + Supraene | cytosol | 1.3.1.96, 2.5.1.21 | - | -
5alpha-cholest-7-en-3beta-ol, NADH:oxygen 5-oxidoreductase | NADH + O2 + H+ + Lathosterol → 2 H2O + NAD + Provitamin D3 | cytosol | 1.14.21.6 | - | -
Cholesterol:NAD+ delta7-oxidoreductase | NAD + Cholesterol ⇌ NADH + H+ + Provitamin D3 | cytosol | 1.3.1.21 | - | -
Cholesterol:NADP+ delta7-oxidoreductase | NADP + Cholesterol ⇌ NADPH + H+ + Provitamin D3 | cytosol | 1.3.1.21 | - | -
rxn11682 | NADPH + H+ + 7-Dehydrodesmosterol ⇌ NADP + Provitamin D3 | cytosol | 1.3.1.72 | - | -
7-dehydrocholesterol reductase | NADP + Cholesterol ⇌ NADPH + H+ + Provitamin D3 | cytosol | 1.3.1.21 | - | -
Cholesterol:NAD+ delta7-oxidoreductase | NADH + H+ + Provitamin D3 ⇌ NAD + Cholesterol | cytosol | 1.3.1.21 | - | -
Cholesterol:Nadp+ Delta24-Oxidoreductase | NADP + Cholesterol ⇌ NADPH + H+ + Desmosterol | cytosol | 1.3.1.72 | - | -
RXN66-28 | NADPH + H+ + Desmosterol ⇌ NADP + Cholesterol | cytosol | 1.3.1.72 | - | -
cholesterol ester acylhydrolase | H2O + Cholesterol ester ⇌ Carboxylic acid + H+ + Cholesterol | cytosol | 3.1.1.13 | - | -
Acyl-CoA:cholesterol O-acyltransferase | Cholesterol + Acyl-CoA ⇌ CoA + Cholesterol ester | cytosol | 2.3.1.26 | - | -
1,2-Diacyl-sn-glycerol:sterol O-acyltransferase | Cholesterol + 1,2-Diacyl-sn-glycerol ⇌ Glyceride + Cholesterol ester | cytosol | 2.3.1.73 | - | -
1,2-Diacyl-Sn-Glycerol:Sterol O-Acyltransferase | Cholesterol + 1,2-Diacyl-sn-glycerol ⇌ Glyceride + Cholesterol ester | cytosol | - | - | -
Cholesterol Ester Acylhydrolase | H2O + Cholesterol ester ⇌ H+ + Cholesterol + Fatty acid | cytosol | - | - | -
7-dehydrocholesterol reductase | NADP + Cholesterol ⇌ NADPH + H+ + Provitamin D3 | cytosol | 1.3.1.21 | - | -
5alpha-Cholest-7-en-3beta-ol delta7-delta8-isomerase | Lathosterol ⇌ Zymostenol | cytosol | 5.3.3.5 | - | -
rxn03007 | NADP + Zymostenol ⇌ NADPH + H+ + Zymosterol | cytosol | 1.3.1.72 | - | -
S-Adenosyl-L-methionine:zymosterol C-methyltransferase | S-Adenosyl-L-methionine + Zymosterol → S-Adenosyl-homocysteine + H+ + Fecosterol | cytosol | 2.1.1.41 | - | -
C-8 sterol isomerase | Fecosterol ⇌ Episterol | cytosol | - | - | -
rxn07322 | Episterol ⇌ 2 H+ + 5-Dehydroepisterol | cytosol | 1.14.21.6, 1.3.3.- | - | -
5alpha-cholest-7-en-3beta-ol, NAD(P)H:oxygen 5-oxidoreductase | NADP + Episterol ⇌ NADPH + H+ + 5-Dehydroepisterol | cytosol | 1.14.21.6 | - | -
R07506 | NADP + 5-Dehydroepisterol ⇌ NADPH + H+ + 5,7,22,24(28)-Ergostatetraenol | cytosol | - | - | -
Ergosterol:Nadp+ Delta24(24(1))-Oxidoreductase | NADP + Ergosterol ⇌ NADPH + H+ + 5,7,22,24(28)-Ergostatetraenol | cytosol | 1.3.1.71 | - | -
rxn07337 | NADP + 5,7,24(28)-Ergostatrienol ⇌ NADPH + H+ + 5,7,22,24(28)-Ergostatetraenol | cytosol | - | - | -
Delta24(241)-Sterol Reductase | NADP + Ergosterol ⇌ NADPH + H+ + 5,7,22,24(28)-Ergostatetraenol | cytosol | 1.3.1.71 | - | -
R07491 | Episterol ⇌ 2 H+ + 5-Dehydroepisterol | cytosol | 1.14.21.6, 1.3.3.- | - | -
5Alpha-Cholest-7-En-3Beta-Ol, Nad(P)H:Oxygen 5-Oxidoreductase | NADP + Episterol ⇌ NADPH + H+ + 5,7,24(28)-Ergostatrienol | cytosol | 1.14.21.6 | - | -
C-8 sterol isomerase | Fecosterol ⇌ Episterol | cytosol | - | - | -
delta8,24-Cholestadien-3beta-ol delta7-delta8-isomerase | Zymosterol ⇌ 5alpha-Cholesta-7,24-dien-3beta-ol | cytosol | 5.3.3.5 | - | -
lanosterol D24-reductase | NADP + Lathosterol ⇌ NADPH + H+ + 5alpha-Cholesta-7,24-dien-3beta-ol | cytosol | 1.3.1.72 | - | -
RXN66-320 | Zymosterol ⇌ 5alpha-Cholesta-7,24-dien-3beta-ol | cytosol | 5.3.3.5 | - | -
RXN66-320 | Zymosterol ⇌ 5alpha-Cholesta-7,24-dien-3beta-ol | cytosol | 5.3.3.5 | - | -
Delta(24)-Sterol C-Methyltransferase | S-Adenosyl-L-methionine + Zymosterol → S-Adenosyl-homocysteine + H+ + Fecosterol | cytosol | 2.1.1.41 | - | -
S-Adenosyl-L-Methionine:Zymosterol C-Methyltransferase | S-Adenosyl-L-methionine + Zymosterol → S-Adenosyl-homocysteine + H+ + Fecosterol | cytosol | 2.1.1.41 | - | -
5alpha-Cholest-7-en-3beta-ol delta7-delta8-isomerase | Lathosterol ⇌ Zymostenol | cytosol | 5.3.3.5 | - | -
5alpha-Cholest-7-en-3beta-ol delta7-delta8-isomerase | Lathosterol ⇌ Zymostenol | cytosol | 5.3.3.5 | - | -
Cycloeucalenol lyase (cyclopropane-decyclizing) | Cycloeucalenol ⇌ Obtusifoliol | cytosol | 5.5.1.9 | - | -
sterol,NADPH:oxygen oxidoreductase (14-methyl cleaving) | 3 NADPH + 3 O2 + 2 H+ + Obtusifoliol → 4 H2O + 3 NADP + Formate + delta8,14 -Sterol | cytosol | 1.14.13.70 | - | -
rxn07314 | NADPH + H+ + delta8,14 -Sterol ⇌ NADP + 4alpha-Methylfecosterol | cytosol | 1.3.1.70 | - | -
rxn07315 | 4alpha-Methylfecosterol ⇌ 24-Methylene lophenol | cytosol | 5.3.3.5 | - | -
R07484 | 4alpha-Methylfecosterol ⇌ 24-Methylene lophenol | cytosol | 5.3.3.5 | - | -
R07484 | 4alpha-Methylfecosterol ⇌ 24-Methylene lophenol | cytosol | 5.3.3.5 | - | -
Sterol 14-Demethylase | 3 NADPH + 3 O2 + 2 H+ + Obtusifoliol → 4 H2O + 3 NADP + Formate + delta8,14 -Sterol | cytosol | 1.14.13.70 | - | -
5alpha-cholest-7-en-3beta-ol, NADPH:oxygen 5-oxidoreductase | NADPH + O2 + H+ + Lathosterol → 2 H2O + NADP + Provitamin D3 | cytosol | 1.14.21.6 | - | -
rxn07317 | delta7-Avenasterol ⇌ 2 H+ + 5-Dehydroavenasterol | cytosol | 1.14.21.6 | - | -
rxn07318 | 2 H+ + 5-Dehydroavenasterol ⇌ Isofucosterol | cytosol | 1.3.1.21 | - | -
rxn07319 | NADPH + H+ + Isofucosterol ⇌ NADP + Sitosterol | cytosol | 1.3.1.72 | - | -
rxn07320 | Sitosterol → 2 H+ + Stigmasterol | cytosol | - | - | -
- | NADPH + H+ + delta5-Avenasterol ⇌ NADP + Sitosterol | cytosol | 1.3.1.72 | - | -
rxn07323 | 24-Methylenecholesterol → 2 H+ + 5-Dehydroepisterol | cytosol | 1.3.1.21 | - | -
rxn07324 | NADPH + H+ + 24-Methylenecholesterol ⇌ NADP + Campesterol | cytosol | 1.3.1.72 | - | -
R07493 | NADPH + H+ + 24-Methylenecholesterol ⇌ NADP + Campesterol | cytosol | 1.3.1.72 | - | -
Presqualene Diphosphate | 2 Farnesyldiphosphate → PPi + H+ + Presqualene diphosphate | cytosol | 2.5.1.-, 2.5.1.103, 2.5.1.21 | - | -
Delta7-Sterol-C5(6)-Desaturase | NADPH + O2 + H+ + Lathosterol → 2 H2O + NADP + Provitamin D3 | cytosol | 1.14.21.6 | - | -
Delta7-Sterol-C5(6)-Desaturase | NADH + O2 + H+ + Lathosterol → 2 H2O + NAD + Provitamin D3 | cytosol | 1.14.21.6 | - | -
Farnesyl-diphosphate:farnesyl-diphosphate farnesyltransferase | 2 Farnesyldiphosphate → PPi + H+ + Presqualene diphosphate | cytosol | 2.5.1.-, 2.5.1.103, 2.5.1.21 | - | -
rxn39813_c | delta5-Avenasterol → 2 H+ + 5-Dehydroavenasterol | cytosol | - | - | -
calcidiol,NADPH:oxygen oxidoreductase (1-hydroxylating) | NADPH + O2 + H+ + Calcidiol → H2O + NADP + Calcitriol | cytosol | 1.14.13.13 | - | -
Calcitriol,Nadph:Oxygen Oxidoreductase (24-Hydroxylating) | NADPH + O2 + H+ + Calcitriol → H2O + NADP + (1S,3R,5Z,7E,24R)-9,10-seco-5,7,10(19)-cholestatriene-1,3,24,25-tetrol | cytosol | 1.14.13.126 | - | -
rxn06424 | H2O + Calcidiol + Oxidizedferredoxin ⇌ O2 + 2 H+ + Vitamin D3 + Reducedferredoxin | cytosol | 1.14.13.- | - | -
Calcidiol Synthase | O2 + 2 H+ + Vitamin D3 + Reducedferredoxin ⇌ H2O + Calcidiol + Oxidizedferredoxin | cytosol | 1.14.13.- | - | -
Calcidiol,Nadph:Oxygen Oxidoreductase (24-Hydroxylating) | NADPH + O2 + H+ + Calcidiol → H2O + NADP + Secalciferol | cytosol | 1.14.13.126 | - | -
calciol,NADPH:oxygen oxidoreductase (25-hydroxylating) | NADPH + O2 + H+ + Vitamin D3 → H2O + NADP + Calcidiol | cytosol | 1.14.13.159 | - | -